One subsystem of iCTH775 (maranasgroup/iCTH669), a genome-scale metabolic model of an organism or community that the file does not name: 3 reactions and 4 genes.
The model file names no subsystems; reactions are grouped by the subsystem or pathway that their identifiers have in BiGG, VMH, KEGG or MetaCyc, so a group may be only a fragment of its pathway.

reaction | equation | compartment | EC | gene rule | PMID
Isocitrate:NADP+ oxidoreductase (decarboxylating) | Isocitrate_c + NADP_c => H plus c + NADPH_c + Oxalosuccinate_c | cytosol | 1.1.1.42 | CLO1313_RS09840_CDS_1 [CLO1313_RS09840] | -
oxalosuccinate carboxy-lyase (2-oxoglutarate-forming) | H plus c + Oxalosuccinate_c => 2 Oxoglutarate c + CO2_c | cytosol | 1.1.1.42 | CLO1313_RS09840_CDS_1 [CLO1313_RS09840] | -
2-oxoglutarate:ferredoxin oxidoreductase (decarboxylating) | 2 Oxoglutarate c + CoA_c + 2 Oxidizedferredoxin_c => CO2_c + 2 Reducedferredoxin_c + H plus c + Succinyl CoA c | cytosol | 1.2.7.3 | CLO1313_RS06865_CDS_1 [CLO1313_RS06865] or CLO1313_RS06855_CDS_1 [CLO1313_RS06855] or CLO1313_RS06870_CDS_1 [CLO1313_RS06870] | -

Subsystem: Citrate cycle (TCA cycle)